One subsystem of Path2Models BMID000000142543, a genome-scale metabolic model of Chlamydia psittaci NJ1: 2 reactions and 3 genes.
The model assigns no subsystems; reactions are grouped by the KEGG pathway of their KEGG reaction, so a group may be only a fragment of its pathway. Arrows are two-way because the pipeline did not curate directions.

1. 2-Oxoadipate:lipoamde 2-oxidoreductase(decarboxylating and acceptor-succinylating), EC 1.2.4.2
   2 H(+) + 2-oxoadipate(2-) + Enzyme N6-(lipoyl)lysine ⇌ CO(2) + [Dihydrolipoyllysine-residue succinyltransferase] S-glutaryldihydrolipoyllysine  (intracellular)
   Genes: B712_0458

2. Glutaryl-CoA:dihydrolipoamide S-succinyltransferase, EC 2.3.1.61
   dihydrolipoylprotein + glutaryl-CoA(5-) ⇌ CoA + [Dihydrolipoyllysine-residue succinyltransferase] S-glutaryldihydrolipoyllysine  (intracellular)
   Genes: B712_0247 or B712_0459

Genes: B712_0458, B712_0247, B712_0459

Subsystem: Lysine degradation